Purine catabolism in Lactobacillus brevis subsp gravesensis ATCC 27305
Subsystem of AGORA2 Lactobacillus brevis subsp gravesensis ATCC 27305, a genome-scale metabolic model of Lactobacillus brevis subsp gravesensis ATCC 27305, version 2.01. It holds 12 reactions and 12 genes.
Reactions are grouped by the subsystem they have in other AGORA2 strains.

1. 5aizc decarboxylase, EC 4.1.1.21
   5-amino-1-(5-phospho-D-ribosyl)imidazole-4-carboxylate + H+ => 5-amino-1-(5-phospho-D-ribosyl)imidazole + CO2  (cytoplasm)
   Genes: 525310.3.peg.1834 or (525310.3.peg.220 and 525310.3.peg.221)
   MetaNetX MNXR81638

2. adenosine hydrolase, EC 3.2.2.8
   Adenosine + H2O => Adenine + D-ribose  (cytoplasm)
   Genes: 525310.3.peg.1250 or 525310.3.peg.392 or 525310.3.peg.687 or 525310.3.peg.829
   MetaNetX MNXR68287

3. Purine-Nucleoside Phosphorylase (Deoxyadenosine), EC 2.4.2.1
   2-deoxyadenosine + phosphate <=> 2-Deoxy-D-ribose 1-phosphate + Adenine  (cytoplasm)
   Genes: 525310.3.peg.1849
   Rhea 27745; KEGG R02557; MetaNetX MNXR103344

4. Purine-Nucleoside Phosphorylase (Deoxyguanosine), EC 2.4.2.1, 2.4.2.4
   Deoxyguanosine + phosphate <=> 2-Deoxy-D-ribose 1-phosphate + Guanine  (cytoplasm)
   Genes: 525310.3.peg.1849
   Rhea 27741; KEGG R01969; MetaNetX MNXR103346

5. Purine-Nucleoside Phosphorylase (Deoxyinosine), EC 2.4.2.1, 2.4.2.4
   Deoxyinosine + phosphate <=> 2-Deoxy-D-ribose 1-phosphate + Hypoxanthine  (cytoplasm)
   Genes: 525310.3.peg.1849
   Rhea 27753; KEGG R02748; MetaNetX MNXR103348

6. Purine-Nucleoside Phosphorylase (Inosine), EC 2.4.2.1, 2.4.2.15
   Inosine + phosphate <=> Hypoxanthine + alpha-D-Ribose 1-phosphate  (cytoplasm)
   Genes: 525310.3.peg.1849
   Rhea 27649; KEGG R01863; MetaNetX MNXR103347

7. Purine-Nucleoside Phosphorylase (Guanosine), EC 2.4.2.1, 2.4.2.15
   Guanosine + phosphate <=> Guanine + alpha-D-Ribose 1-phosphate  (cytoplasm)
   Genes: 525310.3.peg.1849
   Rhea 13236; KEGG R02147; MetaNetX MNXR103345

8. Guanine Deaminase, EC 3.5.4.3
   Guanine + H2O + H+ => Ammonium + Xanthine  (cytoplasm)
   Genes: 525310.3.peg.881
   Rhea 14668; KEGG R01676; MetaNetX MNXR100464

9. xanthine phosphoribosyltransferase, EC 2.4.2.22, 2.4.2.8
   5-Phospho-alpha-D-ribose 1-diphosphate + Xanthine => Diphosphate + Xanthosine 5-phosphate  (cytoplasm)
   Genes: 525310.3.1833.peg
   KEGG R02142; MetaNetX MNXR105243

10. allantoinase, EC 3.5.2.5
   Allantoin + H2O => allantoate + H+  (cytoplasm)
   Genes: 525310.3.peg.1195
   MetaNetX MNXR81659

11. allantoate amidinohydrolase decarboxylating, EC 3.5.3.9
   allantoate + H2O + 2 H+ => CO2 + Ammonium + Ureidoglycine  (cytoplasm)
   Genes: 525310.3.peg.1348
   MetaNetX MNXR81780

12. Ureidoglycine aminohydrolase, EC 3.5.3.26
   H2O + Ureidoglycine <=> Ammonium + (-)-Ureidoglycolate  (cytoplasm)
   Genes: 525310.3.peg.1348
   MetaNetX MNXR84385

Genes: 525310.3.peg.1834, 525310.3.peg.220, 525310.3.peg.221, 525310.3.peg.1250, 525310.3.peg.392, 525310.3.peg.687, 525310.3.peg.829, 525310.3.peg.1348, 525310.3.peg.1195, 525310.3.peg.881, 525310.3.peg.1849, 525310.3.1833.peg